# Thiamine metabolism - Corynebacterium glutamicum ATCC 13032 (Kyowa Hakko)
KEGG pathway cgl00730
Organism: Corynebacterium glutamicum ATCC 13032 (Kyowa Hakko) (Prokaryotes > Bacteria > Actinomycetota > Corynebacterium)
Derived from the reference map by orthology, which does not show that the pathway is active here.
Class: Metabolism > Metabolism of cofactors and vitamins

Thiamine salvage pathway, HMP/HET => TMP (module M00899, complete in this genome):
(1) 5-(2-Hydroxyethyl)-4-methylthiazole => 4-Methyl-5-(2-phosphooxyethyl)thiazole. ATP + 5-(2-Hydroxyethyl)-4-methylthiazole <=> ADP + 4-Methyl-5-(2-phosphooxyethyl)thiazole (R04448, EC 2.7.1.50). Catalysed by hydroxyethylthiazole kinase: Cgl1464.
(2) New starting compound: 4-Amino-5-hydroxymethyl-2-methylpyrimidine => 4-Amino-2-methyl-5-(phosphooxymethyl)pyrimidine. ATP + 4-Amino-5-hydroxymethyl-2-methylpyrimidine <=> ADP + 4-Amino-2-methyl-5-(phosphooxymethyl)pyrimidine (R03471, EC 2.7.1.49). Catalysed by hydroxymethylpyrimidine kinase / phosphomethylpyrimidine kinase / thiamine-phosphate diphosphorylase: Cgl1463.
(3) 4-Amino-2-methyl-5-(phosphooxymethyl)pyrimidine => 4-Amino-5-hydroxymethyl-2-methylpyrimidine diphosphate. ATP + 4-Amino-2-methyl-5-(phosphooxymethyl)pyrimidine <=> ADP + 4-Amino-5-hydroxymethyl-2-methylpyrimidine diphosphate (R04509, EC 2.7.4.7). Catalysed by hydroxymethylpyrimidine kinase / phosphomethylpyrimidine kinase / thiamine-phosphate diphosphorylase: Cgl1463.
(4) 4-Amino-5-hydroxymethyl-2-methylpyrimidine diphosphate + 4-Methyl-5-(2-phosphooxyethyl)thiazole => Thiamin monophosphate. 4-Amino-5-hydroxymethyl-2-methylpyrimidine diphosphate + 4-Methyl-5-(2-phosphooxyethyl)thiazole <=> Diphosphate + Thiamin monophosphate (R03223, EC 2.5.1.3). Catalysed by thiamine-phosphate pyrophosphorylase: Cgl2038; hydroxymethylpyrimidine kinase / phosphomethylpyrimidine kinase / thiamine-phosphate diphosphorylase: Cgl1463.

Thiamine biosynthesis, prokaryotes, AIR (+ DXP/glycine) => TMP/TPP (module M00895, partly present):
(1) Sulfur-carrier protein => Adenylyl-[sulfur-carrier protein]. Reaction R07459. No gene is listed for this step.
(2) Adenylyl-[sulfur-carrier protein] => Thiocarboxy-[sulfur-carrier protein]. Reaction R07461. No gene is listed for this step.
(3) New starting compound: Glycine => Iminoglycine. Glycine + Oxygen <=> Iminoglycine + Hydrogen peroxide (R07463, EC 1.4.3.19). Catalysed by glycine oxidase: Cgl2039.
(4) 1-Deoxy-D-xylulose 5-phosphate + Iminoglycine + Thiocarboxy-[sulfur-carrier protein] => 2-[(2R,5Z)-2-Carboxy-4-methylthiazol-5(2H)-ylidene]ethyl phosphate. 1-Deoxy-D-xylulose 5-phosphate + Iminoglycine + Thiocarboxy-[sulfur-carrier protein] <=> 2-[(2R,5Z)-2-Carboxy-4-methylthiazol-5(2H)-ylidene]ethyl phosphate + Sulfur-carrier protein + 2 H2O (R10247, EC 2.8.1.10). Catalysed by thiazole synthase: Cgl2041.
(5) 2-[(2R,5Z)-2-Carboxy-4-methylthiazol-5(2H)-ylidene]ethyl phosphate => 2-(2-Carboxy-4-methylthiazol-5-yl)ethyl phosphate. Reaction R09977. No gene is listed for this step.
(6) New starting compound: Aminoimidazole ribotide => 4-Amino-2-methyl-5-(phosphooxymethyl)pyrimidine. Aminoimidazole ribotide + S-Adenosyl-L-methionine <=> 4-Amino-2-methyl-5-(phosphooxymethyl)pyrimidine + 5'-Deoxyadenosine + L-Methionine + Formate + CO (R03472, EC 4.1.99.17). Catalysed by phosphomethylpyrimidine synthase: Cgl1305.
(7) 4-Amino-2-methyl-5-(phosphooxymethyl)pyrimidine => 4-Amino-5-hydroxymethyl-2-methylpyrimidine diphosphate. Reaction R04509 (Cgl1463), as in step 3 of module M00899.
(8) 4-Amino-5-hydroxymethyl-2-methylpyrimidine diphosphate + 2-(2-Carboxy-4-methylthiazol-5-yl)ethyl phosphate => Thiamin monophosphate. 4-Amino-5-hydroxymethyl-2-methylpyrimidine diphosphate + 2-(2-Carboxy-4-methylthiazol-5-yl)ethyl phosphate <=> Thiamin monophosphate + Diphosphate + CO2 (R10712, EC 2.5.1.3). Catalysed by thiamine-phosphate pyrophosphorylase: Cgl2038; hydroxymethylpyrimidine kinase / phosphomethylpyrimidine kinase / thiamine-phosphate diphosphorylase: Cgl1463.
(9) Thiamin monophosphate => Thiamin diphosphate. ATP + Thiamin monophosphate <=> ADP + Thiamin diphosphate (R00617, EC 2.7.4.16). Catalysed by thiamine-monophosphate kinase: Cgl1323.

Further reactions:
Thiamin monophosphate => Thiamine. Thiamin monophosphate + H2O <=> Thiamine + Orthophosphate (R02135, EC 3.1.3.1, 3.1.3.100). Catalysed by alkaline phosphatase: Cgl2457; ribosome biogenesis GTPase / thiamine phosphate phosphatase: Cgl0763.
Thiamin diphosphate => Thiamin monophosphate. Thiamin diphosphate + H2O <=> Thiamin monophosphate + Orthophosphate (R00615, EC 3.6.1.-). Catalysed by ribosome biogenesis GTPase / thiamine phosphate phosphatase: Cgl0763.
Thiamin diphosphate => Thiamin triphosphate. Thiamin diphosphate + ADP <=> Thiamin triphosphate + AMP (R11319, EC 2.7.4.3). Catalysed by adenylate kinase: Cgl0556.
D-Glyceraldehyde 3-phosphate + Pyruvate => 1-Deoxy-D-xylulose 5-phosphate. Pyruvate + D-Glyceraldehyde 3-phosphate <=> 1-Deoxy-D-xylulose 5-phosphate + CO2 (R05636, EC 2.2.1.7). Catalysed by 1-deoxy-D-xylulose-5-phosphate synthase: Cgl1902.
[Enzyme]-cysteine + L-Cysteine => [Enzyme]-S-sulfanylcysteine. [Enzyme]-cysteine + L-Cysteine <=> [Enzyme]-S-sulfanylcysteine + L-Alanine (R07460, EC 2.8.1.7). Catalysed by cysteine desulfurase: Cgl1067, Cgl1232.

Modules complete in this genome:
Thiamine salvage pathway, HMP/HET => TMP (M00899)
